Pentose and glucuronate interconversions in Chlamydia trachomatis E/SW3
Subsystem of Path2Models BMID000000142535, a genome-scale metabolic model of Chlamydia trachomatis E/SW3. It holds 1 reaction and 2 genes.
The model assigns no subsystems; reactions are grouped by the KEGG pathway of their KEGG reaction, so a group may be only a fragment of its pathway. Arrows are two-way because the pipeline did not curate directions.

1. D-Ribulose-5-phosphate 3-epimerase, EC 5.1.3.1
   D-xylulose 5-phosphate(2-) <-> D-ribulose 5-phosphate(2-)  (intracellular)
   Genes: ESW3_1221 or MetaCyc_GJU4_125_MONOMER